D-sorbitol biosynthesis I in an organism or community that the file does not name
Subsystem of Generated from BioCyc Pathway/Genome Database (bernardnguyen/RetSynth), a genome-scale metabolic model of an organism or community that the file does not name. It holds 4 reactions and 5 genes.

- D-sorbitol 6-phosphate + H2O -> D-sorbitol + phosphate in the CCO-CYTOSOL. Sorbitol-6-phosphate phosphohydrolase (EC 3.1.3.50), encoded by () or (b0822) or (b3697) or (b2293) or (b3826).
- D-sorbitol 6-phosphate + NADP+ <-> alpha-D-glucose 6-phosphate + NADPH + H+ in the CCO-CYTOSOL. ALDOSE-6-PHOSPHATE-REDUCTASE-NADPH-RXN-D-SORBITOL-6-P/NADP//ALPHA-GLC-6-P/NADPH/PROTON.48. (EC 1.1.1.200), encoded by G-9100.
- D-sorbitol 6-phosphate + NADP+ <-> beta-D-glucose 6-phosphate + NADPH + H+ in the CCO-CYTOSOL. ALDOSE-6-PHOSPHATE-REDUCTASE-NADPH-RXN-D-SORBITOL-6-P/NADP//GLC-6-P/NADPH/PROTON.42. (EC 1.1.1.200), encoded by G-9100.
- D-sorbitol 6-phosphate + NADP+ <-> D-glucopyranose 6-phosphate + NADPH + H+ in the CCO-CYTOSOL. D-Sorbitol 6-phosphate:NADP+ 1-oxidoreductase (EC 1.1.1.200), encoded by G-9100.

Genes: b0822, b3697, b2293, b3826, G-9100